AGORA2 Enterococcus faecium E1039: Pentose phosphate pathway
Organism: Enterococcus faecium E1039
26 reactions and 43 genes.

reaction | equation | compartment | EC | gene rule | PMID
5DGLCNR: 5-dehydro-D-gluconate reductase | 5-Dehydro-D-gluconate + proton + Nicotinamide adenine dinucleotide phosphate - reduced <=> D-gluconate + Nicotinamide adenine dinucleotide phosphate | cytosol | 1.1.1.69 | WP_002319475.1 | -
GNK: gluconokinase | ATP + D-gluconate => 6-Phospho-D-gluconate + ADP + proton | cytosol | 2.7.1.12 | EFME1039_RS08130 or EFME1039_RS08130 | -
GND: Phosphogluconate Dehydrogenase | 6-Phospho-D-gluconate + Nicotinamide adenine dinucleotide phosphate => Carbon dioxide + Nicotinamide adenine dinucleotide phosphate - reduced + D-ribulose 5-phosphate(2-) | cytosol | 1.1.1.351, 1.1.1.44 | 645663.4.1214_18.peg or 645663.4.1595_18.peg | -
RPE: Ribulose 5-Phosphate 3-Epimerase | D-ribulose 5-phosphate(2-) <=> D-xylulose 5-phosphate(2-) | cytosol | 5.1.3.1 | (WP_002318857.1 or EFME1039_RS08555) or (rfbC or EFME1039_RS06475) | -
TDPGAT: D-xylulose-5-phosphate:thiamin diphosphate glycolaldehydetransferase | proton + Thiamine diphosphate + D-xylulose 5-phosphate(2-) <=> alpha,beta-Dihydroxyethyl-ThDP + Glyceraldehyde 3-phosphate | cytosol | - | WP_002318382.1 | -
DRPAr: 2-Deoxy-D-ribose-5-phosphate acetaldehyde-lyase | 2-deoxy-D-ribose 5-phosphate(2-) <=> Acetaldehyde + Glyceraldehyde 3-phosphate | cytosol | 4.1.2.4 | EFME1039_RS12580 | -
TALA: Transaldolase | Glyceraldehyde 3-phosphate + Sedoheptulose 7-phosphate <=> D-Erythrose 4-phosphate + D-Fructose 6-phosphate | cytosol | 2.2.1.2 | 645663.4.1763_41.peg | -
FBA3: Sedoheptulose 1,7-bisphosphate D-glyceraldehyde-3-phosphate-lyase | Sedoheptulose 1,7-bisphosphate <=> Dihydroxyacetone phosphate + D-Erythrose 4-phosphate | cytosol | 4.1.2.13 | EFME1039_RS15535 or EFME1039_RS14465 | -
TKT2: Transketolase | D-Erythrose 4-phosphate + D-xylulose 5-phosphate(2-) <=> D-Fructose 6-phosphate + Glyceraldehyde 3-phosphate | cytosol | 2.2.1.1 | 645663.4.789_42.peg | -
TKT1: Transketolase | alpha-D-Ribose 5-phosphate + D-xylulose 5-phosphate(2-) <=> Glyceraldehyde 3-phosphate + Sedoheptulose 7-phosphate | cytosol | 2.2.1.1 | 645663.4.789_42.peg | -
PFK_3: ATPSedoheptulose 7-phosphate 1-phosphotransferase | ATP + Sedoheptulose 7-phosphate => ADP + proton + Sedoheptulose 1,7-bisphosphate | cytosol | 2.7.1.11 | (EFME1039_RS11495 or pfkA) or (EFME1039_RS14785 or EFME1039_RS07365 or EFME1039_RS14105 or E6A31_RS02690) | -
XU5PG3PL: D-Xylulose 5-phosphate D-glyceraldehyde-3-phosphate-lyase | hydrogenphosphate + D-xylulose 5-phosphate(2-) => Acetyl phosphate + Glyceraldehyde 3-phosphate + Water | cytosol | 4.1.2.22 | EFME1039_RS12875 or WP_002319371.1 | -
RPI: Ribose-5-Phosphate Isomerase | alpha-D-Ribose 5-phosphate <=> D-ribulose 5-phosphate(2-) | cytosol | 5.3.1.6 | 645663.4.1826_39.peg | -
DRBK: Deoxyribokinase | ATP + 2-deoxy-D-ribose => 2-deoxy-D-ribose 5-phosphate(2-) + ADP + proton | cytosol | 2.7.1.15 | WP_002318532.1 or EFME1039_RS05640 | -
r0570: 2-Deoxy-D-Ribose 1-Phosphate 1, 5-Phosphomutase Ec:5.4.2.7 | 2-Deoxy-D-ribose 1-phosphate <=> 2-deoxy-D-ribose 5-phosphate(2-) | cytosol | 5.4.2.7 | EFME1039_RS12610 or WP_002319338.1 | -
G6PBDH: beta-D-Glucose-6-phosphateNADP+ 1-oxoreductase | beta-D-glucose 6-phosphate + Nicotinamide adenine dinucleotide phosphate <=> 6-phospho-D-glucono-1,5-lactone + proton + Nicotinamide adenine dinucleotide phosphate - reduced | cytosol | 1.1.1.49 | 645663.4.552_46.peg | -
PGL: 6-Phosphogluconolactonase | 6-phospho-D-glucono-1,5-lactone + Water => 6-Phospho-D-gluconate + proton | cytosol | 3.1.1.31 | 645663.4.649_32.peg | -
G6PDH2: glucose 6-phosphate dehydrogenase | D-Glucose 6-phosphate + Nicotinamide adenine dinucleotide phosphate => 6-phospho-D-glucono-1,5-lactone + proton + Nicotinamide adenine dinucleotide phosphate - reduced | cytosol | - | 645663.4.552_46.peg | -
GNOX: beta-D-Glucose:NAD+ 1-oxoreductase | beta D-glucose + Nicotinamide adenine dinucleotide <=> Gluconolactone + proton + Nicotinamide adenine dinucleotide - reduced | cytosol | 1.1.1.47 | 645663.4.1235_16.peg or 645663.4.1889_16.peg | -
GNOXy: beta-D-Glucose:NADP+ 1-oxoreductase | beta D-glucose + Nicotinamide adenine dinucleotide phosphate <=> Gluconolactone + proton + Nicotinamide adenine dinucleotide phosphate - reduced | cytosol | 1.1.1.47 | 645663.4.1235_16.peg or 645663.4.1889_16.peg | -
HMR_9800: ATP:Sedoheptulose 1-Phosphotransferase | Sedoheptulose + ATP <=> Sedoheptulose 1-phosphate + ADP + proton | cytosol | 2.7.1.3 | EFME1039_RS12560 | -
PPM: Phosphopentomutase | alpha-D-Ribose 1-phosphate <=> alpha-D-Ribose 5-phosphate | cytosol | 5.4.2.-, 5.4.2.2, 5.4.2.7 | (EFME1039_RS12610 or WP_002319338.1) or (EFME1039_RS10510 or EFME1039_RS14690 or WP_002307916.1 or EFME1039_RS08115 or pgmB or EFME1039_RS15450) | -
PRPPS: Phosphoribosylpyrophosphate Synthetase | ATP + alpha-D-Ribose 5-phosphate <=> AMP + proton + 5-Phospho-alpha-D-ribose 1-diphosphate | cytosol | 2.7.6.1 | EFME1039_RS08890 or EFME1039_RS08475 or E6A31_RS02350 or E6A31_RS12625 | -
RBK: Ribokinase | ATP + D-ribose => ADP + proton + alpha-D-Ribose 5-phosphate | cytosol | 2.7.1.15 | WP_002318532.1 or EFME1039_RS05640 | -
RBK_D: D-Ribulokinase | ATP + D-ribulose => ADP + proton + D-ribulose 5-phosphate(2-) | cytosol | 2.7.1.47 | EFME1039_RS06785 | -
RBK_L1: L-ribulokinase (L-ribulose) | ATP + L-Ribulose => ADP + proton + L-Ribulose 5-phosphate | cytosol | 2.7.1.16 | EFME1039_RS06785 | -

Genes: WP_002319475.1, WP_002318532.1, EFME1039_RS05640, EFME1039_RS12580, EFME1039_RS15535, EFME1039_RS14465, 645663.4.552_46.peg, 645663.4.1214_18.peg, 645663.4.1595_18.peg, EFME1039_RS08130, 645663.4.1235_16.peg, 645663.4.1889_16.peg, EFME1039_RS12560, EFME1039_RS11495, pfkA, EFME1039_RS14785, EFME1039_RS07365, EFME1039_RS14105, E6A31_RS02690, 645663.4.649_32.peg, EFME1039_RS12610, WP_002319338.1, EFME1039_RS10510, EFME1039_RS14690, WP_002307916.1, EFME1039_RS08115, pgmB, EFME1039_RS15450, EFME1039_RS08890, EFME1039_RS08475, E6A31_RS02350, E6A31_RS12625, EFME1039_RS06785, WP_002318857.1, EFME1039_RS08555, rfbC, EFME1039_RS06475, 645663.4.1826_39.peg, 645663.4.1763_41.peg, WP_002318382.1, 645663.4.789_42.peg, EFME1039_RS12875, WP_002319371.1